Purine metabolism in Cellvibrio japonicus Ueda107
Subsystem of KBase model GCF_000019225.1, a genome-scale metabolic model of Cellvibrio japonicus Ueda107. It holds 48 reactions and 44 genes.
The model file names no subsystems; reactions are grouped by the subsystem or pathway that their identifiers have in BiGG, VMH, KEGG or MetaCyc, so a group may be only a fragment of its pathway.

1. IMP:diphosphate phospho-D-ribosyltransferase (rxn00836_c0), EC 2.4.2.8
   PRPP + HYXN => PPi + H+ + IMP  (cytosol)
   Genes: CJA_RS02840 and CJA_RS18255

2. IMP:L-aspartate ligase (GDP-forming) (rxn00838_c0), EC 6.3.4.4
   GTP + L-Aspartate + IMP => Phosphate + GDP + 2 H+ + Adenylosuccinate  (cytosol)
   Genes: CJA_RS14790

3. N6-(1,2-dicarboxyethyl)AMP AMP-lyase (fumarate-forming) (rxn00800_c0), EC 4.3.2.2
   Adenylosuccinate <=> AMP + Fumarate  (cytosol)
   Genes: CJA_RS12005

4. 1-(5'-Phosphoribosyl)-5-amino-4-(N-succinocarboxamide)-imidazole AMP-lyase (rxn03136_c0), EC 4.3.2.2
   SAICAR <=> H+ + Fumarate + AICAR  (cytosol)
   Genes: CJA_RS12005

5. 10-Formyltetrahydrofolate:5'-phosphoribosyl-5-amino-4-imidazolecarboxamide formyltransferase (rxn03137_c0), EC 2.1.2.3
   10-Formyltetrahydrofolate + AICAR <=> Tetrahydrofolate + FAICAR  (cytosol)
   Genes: CJA_RS13265

6. 10-Formyltetrahydrofolate:5'-phosphoribosylglycinamide formyltransferase (rxn03004_c0), EC 2.1.2.2
   10-Formyltetrahydrofolate + GAR <=> H+ + Tetrahydrofolate + N-Formyl-GAR  (cytosol)
   Genes: CJA_RS07940

7. 5'-Phosphoribosylformylglycinamide:L-glutamine amido-ligase (ADP-forming) (rxn03084_c0), EC 6.3.5.3
   H2O + ATP + L-Glutamine + N-Formyl-GAR => ADP + Phosphate + L-Glutamate + H+ + 5'-Phosphoribosylformylglycinamidine  (cytosol)
   Genes: CJA_RS12525

8. 2-(Formamido)-N1-(5-phosphoribosyl)acetamidine cyclo-ligase (ADP-forming) (rxn02937_c0), EC 6.3.3.1
   ATP + 5'-Phosphoribosylformylglycinamidine <=> ADP + Phosphate + H+ + AIR  (cytosol)
   Genes: CJA_RS07945

9. IMP 1,2-hydrolase (decyclizing) (rxn00832_c0), EC 2.1.2.3, 3.5.4.10
   H2O + IMP <=> FAICAR  (cytosol)
   Genes: CJA_RS13265

10. Inosine 5'-monophosphate phosphohydrolase (rxn00831_c0), EC 3.1.3.5, 3.1.3.99
   H2O + IMP => Phosphate + Inosine  (cytosol)
   Genes: CJA_RS09485

11. IMP:NAD+ oxidoreductase (rxn00834_c0), EC 1.1.1.205
   H2O + NAD + IMP <=> NADH + H+ + XMP  (cytosol)
   Genes: CJA_RS10225

12. Xanthosine 5'-phosphate phosphohydrolase (rxn01961_c0), EC 3.1.3.5
   H2O + XMP => Phosphate + Xanthosine  (cytosol)
   Genes: CJA_RS09485

13. Xanthosine-5'-phosphate:L-glutamine amido-ligase (AMP-forming) (rxn00917_c0), EC 6.3.5.2
   H2O + ATP + L-Glutamine + XMP => PPi + AMP + L-Glutamate + 3 H+ + GMP  (cytosol)

14. Guanosine 5'-monophosphate phosphohydrolase (rxn00913_c0), EC 3.1.3.5
   H2O + GMP => Phosphate + Guanosine  (cytosol)
   Genes: CJA_RS09485

15. ATP:GMP phosphotransferase (rxn00239_c0), EC 2.7.4.8
   ATP + H+ + GMP <=> ADP + GDP  (cytosol)
   Genes: CJA_RS17200

16. hypoxanthine:NAD+ oxidoreductase (rxn01297_c0), EC 1.17.1.4
   H2O + NAD + HYXN <=> NADH + H+ + XAN  (cytosol)
   Genes: CJA_RS02680 or CJA_RS02675 or CJA_RS02675

17. xanthine:NAD+ oxidoreductase (rxn01522_c0), EC 1.1.1.204, 1.17.1.4
   H2O + NAD + XAN => NADH + H+ + Urate  (cytosol)
   Genes: CJA_RS02680 and CJA_RS02675

18. XMP:pyrophosphate phosphoribosyltransferase (rxn01544_c0), EC 2.4.2.22, 2.4.2.8
   PRPP + XAN => PPi + H+ + XMP  (cytosol)
   Genes: CJA_RS02840 and CJA_RS18255

19. guanosine-3',5'-bis(diphosphate) 3'-diphosphohydrolase (rxn00242_c0), EC 3.1.7.2
   H2O + Guanosine 3',5'-bis(diphosphate) => PPi + GDP  (cytosol)
   Genes: CJA_RS12435 and CJA_RS17210

20. ATP:AMP phosphotransferase (rxn00097_c0), EC 2.7.4.3
   ATP + AMP + H+ <=> 2 ADP  (cytosol)
   Genes: CJA_RS10125

21. 1-(5-Phospho-D-ribosyl)-5-amino-4-imidazolecarboxylate carboxy-lyase (rxn02938_c0), EC 4.1.1.21
   H+ + 5'-Phosphoribosyl-4-carboxy-5-aminoimidazole => CO2 + AIR  (cytosol)
   Genes: (CJA_RS05610 and CJA_RS05615) or CJA_RS05610 or CJA_RS05615

22. rxn04457 (rxn04457_c0)
   5-Hydroxy-2-oxo-4-ureido-2,5-dihydro-1H-imidazole-5-carboxylate => CO2 + (R)-Allantoin  (cytosol)

23. 5-phosphoribosylamine:diphosphate phospho-alpha-D-ribosyltransferase (glutamate-amidating) (rxn00790_c0), EC 2.4.2.14
   H2O + L-Glutamine + PRPP => PPi + L-Glutamate + H+ + 5-Phosphoribosylamine  (cytosol)
   Genes: CJA_RS08560

24. 5-Phospho-D-ribosylamine:glycine ligase (ADP-forming) (rxn02895_c0), EC 6.3.4.13
   ATP + Glycine + 5-Phosphoribosylamine => ADP + Phosphate + H+ + GAR  (cytosol)
   Genes: CJA_RS13270

25. ATP:GDP phosphotransferase (rxn00237_c0), EC 2.7.4.6
   ATP + GDP <=> ADP + GTP  (cytosol)
   Genes: CJA_RS07210

26. Adenosine 5'-monophosphate phosphohydrolase (rxn00132_c0), EC 3.1.3.5
   H2O + AMP => Phosphate + Adenosine  (cytosol)
   Genes: CJA_RS09485

27. Adenosine aminohydrolase (rxn01137_c0), EC 3.5.4.4
   H2O + H+ + Adenosine => NH3 + Inosine  (cytosol)
   Genes: CJA_RS02860 and CJA_RS02760 and CJA_RS02830

28. P1,P4-bis(5'-adenosyl)-tetraphosphate nucleotidebisphosphohydrolase (rxn00095_c0), EC 3.6.1.41
   H2O + AppppA => 2 ADP  (cytosol)
   Genes: CJA_RS04260

29. GMP:diphosphate 5-phospho-alpha-D-ribosyltransferase (rxn00915_c0), EC 2.4.2.22, 2.4.2.7, 2.4.2.8
   PRPP + Guanine => PPi + H+ + GMP  (cytosol)
   Genes: CJA_RS02840 and CJA_RS18255

30. 1-(5-Phosphoribosyl)-5-amino-4-carboxyimidazole:L-aspartate ligase (ADP-forming) (rxn03147_c0), EC 6.3.2.6
   ATP + L-Aspartate + 5'-Phosphoribosyl-4-carboxy-5-aminoimidazole => ADP + Phosphate + H+ + SAICAR  (cytosol)
   Genes: CJA_RS13645

31. ATP:IDP phosphotransferase (rxn00515_c0), EC 2.7.4.6
   ATP + IDP <=> ADP + ITP  (cytosol)
   Genes: CJA_RS07210

32. ADPribose ribophosphohydrolase (rxn00775_c0), EC 3.6.1.-, 3.6.1.13, 3.6.1.21
   H2O + ADPribose => AMP + 2 H+ + ribose-5-phosphate  (cytosol)
   Genes: CJA_RS13985 and CJA_RS10450 and CJA_RS01485

33. 2'-Deoxyadenosine 5'-diphosphate:oxidized-thioredoxin 2'-oxidoreductase (rxn05231_c0), EC 1.17.4.1
   ADP + trdrd => H2O + dADP + trdox  (cytosol)
   Genes: CJA_RS07640 or CJA_RS07645

34. ATP:dAMP phosphotransferase (rxn01127_c0), EC 2.7.4.11, 2.7.4.3
   ATP + H+ + dAMP <=> ADP + dADP  (cytosol)
   Genes: CJA_RS10125

35. ATP:dADP phosphotransferase (rxn00839_c0), EC 2.7.4.6
   ATP + dADP <=> ADP + dATP  (cytosol)
   Genes: CJA_RS07210

36. ATP:sulfate adenylyltransferase (rxn00379_c0), EC 2.7.7.4
   ATP + Sulfate <=> PPi + APS  (cytosol)
   Genes: CJA_RS10315 or CJA_RS10310

37. ATP:adenylylsulfate 3'-phosphotransferase (rxn00361_c0), EC 2.7.1.25
   ATP + APS <=> ADP + 3-phosphoadenylylsulfate + H+  (cytosol)
   Genes: CJA_RS07795

38. ATP:GTP 3'-diphosphotransferase (rxn00303_c0), EC 2.7.6.5
   ATP + GTP <=> AMP + 2 H+ + Guanosine 5'-triphosphate,3'-diphosphate  (cytosol)
   Genes: CJA_RS12435 or CJA_RS17210

39. ATP diphosphate-lyase (cyclizing; 3',5'-cyclic-AMP-forming) (rxn00065_c0), EC 4.6.1.1
   ATP => PPi + H+ + cAMP  (cytosol)
   Genes: (CJA_RS01325 and CJA_RS07590 and CJA_RS07100 and CJA_RS01255 and CJA_RS01245 and CJA_RS16965 and CJA_RS11800) or (CJA_RS01325 and CJA_RS07590 and CJA_RS07100 and CJA_RS01255 and CJA_RS01245 and CJA_RS16965 and CJA_RS11800)

40. 2'-Deoxyguanosine 5'-diphosphate:oxidized-thioredoxin 2'-oxidoreductase (rxn05233_c0), EC 1.17.4.1
   GDP + trdrd => H2O + dGDP + trdox  (cytosol)
   Genes: CJA_RS07640 or CJA_RS07645

41. ATP:(d)GMP phosphotransferase (rxn01509_c0), EC 2.7.4.12, 2.7.4.8
   ATP + H+ + dGMP <=> ADP + dGDP  (cytosol)
   Genes: CJA_RS17200

42. ATP:dGDP phosphotransferase (rxn01353_c0), EC 2.7.4.6
   ATP + dGDP <=> ADP + dGTP  (cytosol)
   Genes: CJA_RS07210

43. Guanine aminohydrolase (rxn01225_c0), EC 3.5.4.3
   H2O + H+ + Guanine => NH3 + XAN  (cytosol)
   Genes: CJA_RS02700 and CJA_RS02645

44. 2'-Deoxyguanosine 5'-monophosphate phosphohydrolase (rxn01445_c0), EC 3.1.3.5
   H2O + dGMP => Phosphate + Deoxyguanosine  (cytosol)
   Genes: CJA_RS09485

45. ATP:deoxyguanosine 5'-phosphotransferase (rxn01444_c0), EC 2.7.1.113
   ATP + Deoxyguanosine <=> ADP + H+ + dGMP  (cytosol)
   Genes: CJA_RS01900

46. ATP:deoxyadenosine 5'-phosphotransferase (rxn01508_c0), EC 2.7.1.76
   ATP + Deoxyadenosine <=> ADP + H+ + dAMP  (cytosol)
   Genes: CJA_RS01900

47. 2'-Deoxyadenosine 5'-monophosphate phosphohydrolase (rxn01507_c0), EC 3.1.3.5
   H2O + dAMP => Phosphate + Deoxyadenosine  (cytosol)
   Genes: CJA_RS09485

48. Deoxyadenosine aminohydrolase (rxn01858_c0), EC 3.5.4.4
   H2O + H+ + Deoxyadenosine => NH3 + Deoxyinosine  (cytosol)
   Genes: CJA_RS02860 and CJA_RS02760 and CJA_RS02830

Genes: CJA_RS02840, CJA_RS18255, CJA_RS12005, CJA_RS02680, CJA_RS02675, CJA_RS07795, CJA_RS12435, CJA_RS17210, CJA_RS10125, CJA_RS09485, CJA_RS05610, CJA_RS05615, CJA_RS01900, CJA_RS08560, CJA_RS07210, CJA_RS14790, CJA_RS04260, CJA_RS17200, CJA_RS13645, CJA_RS13265, CJA_RS13985, CJA_RS10450, CJA_RS01485, CJA_RS13270, CJA_RS07640, CJA_RS07645, CJA_RS10315, CJA_RS10310, CJA_RS01325, CJA_RS07590, CJA_RS07100, CJA_RS01255, CJA_RS01245, CJA_RS16965, CJA_RS11800, CJA_RS07945, CJA_RS10225, CJA_RS12525, CJA_RS02700, CJA_RS02645, CJA_RS07940, CJA_RS02860, CJA_RS02760, CJA_RS02830